AGORA2 Enterococcus faecalis RM3817: Pyrimidine catabolism
Organism: Enterococcus faecalis RM3817
16 reactions and 12 genes.

- cytosine + Water + proton -> Ammonium + uracil in the cytosol. Cytosine Deaminase (EC 3.5.4.1), encoded by UO7_RS07240 or UO7_RS03915 or UO7_RS03970 or UO7_RS07235.
- hydrogenphosphate + Uridine <-> alpha-D-Ribose 1-phosphate + uracil in the cytosol. Pyrimidine-Nucleoside Phosphorylase (Uracil) (EC 2.4.2.2, 2.4.2.3), encoded by UO7_RS17445.
- cytosine + alpha-D-Ribose 1-phosphate <-> Cytidine + hydrogenphosphate in the cytosol. pyrimidine nucleoside phosphorylase cytosine (EC 2.4.2.2), encoded by UO7_RS17445.
- Cytidine + Water + proton -> Ammonium + Uridine in the cytosol. Cytidine Deaminase (EC 3.5.4.5), encoded by UO7_RS17455.
- dCMP + Water + proton <-> dUMP + Ammonium in the cytosol. DCMP Deaminase (EC 3.5.4.12), encoded by UO7_RS12595.
- dUMP + Water -> Deoxyuridine + hydrogenphosphate in the cytosol. 5-Nucleotidase (dUMP) (EC 3.1.3.5, 3.1.3.89), encoded by UO7_RS17075.
- (S)-dihydroorotate + Nicotinamide adenine dinucleotide -> proton + Nicotinamide adenine dinucleotide - reduced + Orotate in the cytosol. NAD dependent dihydoorotic acid dehydrogenase, encoded by 1158674.3.1280_11.peg or 1158674.3.1281_10.peg.
- 5,6-dihydrouracil + Water -> N-carbamoyl-beta-alaninate + proton in the cytosol. Dihydropyrimidinase (5, 6-Dihydrouracil) (EC 3.5.2.2), encoded by UO7_RS13005.
- 5,6-dihydrothymine + Water -> 3-Ureidoisobutyrate + proton in the cytosol. Dihydropyrimidinase (Dihydrothymine) (EC 3.5.2.2), encoded by UO7_RS13005.
- dUTP + Water -> dUMP + proton + Diphosphate in the cytosol. DUTP Diphosphatase (EC 3.6.1.-, 3.6.1.23, 3.6.1.9), encoded by UO7_RS16985.
- 5-Methylcytosine + Water + proton -> Ammonium + Thymine in the cytosol. 5-Methylcytosine aminohydrolase (EC 3.5.4.1), encoded by UO7_RS07240 or UO7_RS03915 or UO7_RS03970 or UO7_RS07235.
- Water + UMP -> hydrogenphosphate + Uridine in the cytosol. 5-Nucleotidase (UMP) (EC 3.1.3.5), encoded by UO7_RS17075.
- dCMP + Water -> Deoxycytidine + hydrogenphosphate in the cytosol. 5-Nucleotidase (dCMP) (EC 3.1.3.5, 3.1.3.89), encoded by UO7_RS17075.
- Deoxycytidine + Water + proton -> Deoxyuridine + Ammonium in the cytosol. Deoxycytidine Deaminase (EC 3.5.4.5), encoded by UO7_RS17455.
- CMP + Water -> Cytidine + hydrogenphosphate in the cytosol. 5-Nucleotidase (CMP) (EC 3.1.3.5, 3.1.3.91), encoded by UO7_RS17075.
- dTMP + Water -> hydrogenphosphate + Thymidine in the cytosol. 5-Nucleotidase (dTMP) (EC 3.1.3.35, 3.1.3.5, 3.1.3.89), encoded by UO7_RS17075.